Path2Models BMID000000142772: Glycolysis / Gluconeogenesis
Organism: Pseudomonas stutzeri RCH2
38 reactions and 46 genes.
The model assigns no subsystems; reactions are grouped by the KEGG pathway of their KEGG reaction, so a group may be only a fragment of its pathway. Arrows are two-way because the pipeline did not curate directions.

1. D-fructose-1,6-bisphosphate D-glyceraldehyde-3-phosphate-lyase (glycerone-phosphate-forming), EC 4.1.2.13
   D-fructofuranose 1,6-bisphosphate(4-) <-> D-glyceraldehyde 3-phosphate + glycerone phosphate  (intracellular)
   Genes: Psest_0333

2. D-glyceraldehyde-3-phosphate:NAD+ oxidoreductase (phosphorylating), EC 1.2.1.12, 1.2.1.13, 1.2.1.59
   H(+) + NADH(2-) + 3-phosphonato-D-glyceroyl phosphate(4-) <-> D-glyceraldehyde 3-phosphate + NAD(+) + phosphate  (intracellular)
   Genes: Psest_1654 or Psest_2243 or Psest_3784

3. D-glyceraldehyde-3-phosphate aldose-ketose-isomerase, EC 5.3.1.1
   glycerone phosphate <-> D-glyceraldehyde 3-phosphate  (intracellular)
   Genes: Psest_0975

4. D-glyceraldehyde-3-phosphate:NADP+ oxidoreductase (phosphorylating), EC 1.2.1.13, 1.2.1.59
   H(+) + 3-phosphonato-D-glyceroyl phosphate(4-) + NADPH <-> NADP(+) + D-glyceraldehyde 3-phosphate + phosphate  (intracellular)
   Genes: Psest_1654 or Psest_2243 or Psest_3784

5. Acetaldehyde:NADP+ oxidoreductase, EC 1.2.1.3, 1.2.1.4, 1.2.1.5
   H2O + NADP(+) + acetaldehyde <-> 2 H(+) + acetate + NADPH  (intracellular)
   Genes: Psest_0375 or Psest_0671 or Psest_2276

6. Acetaldehyde:NAD+ oxidoreductase, EC 1.17.1.4, 1.2.1.18, 1.2.1.19, 1.2.1.21, 1.2.1.22, 1.2.1.24, 1.2.1.28, 1.2.1.3, 1.2.1.31, 1.2.1.32, 1.2.1.36, 1.2.1.39, 1.2.1.41, 1.2.1.46, 1.2.1.47, 1.2.1.48, 1.2.1.5, 1.2.1.69, 1.2.1.8, 1.5.1.12
   H2O + acetaldehyde + NAD(+) <-> 2 H(+) + NADH(2-) + acetate  (intracellular)
   Genes: Psest_0375 or Psest_0671 or Psest_2276

7. Acetate:CoA ligase (AMP-forming), EC 6.2.1.1
   diphosphate(3-) + AMP + acetyl-CoA(4-) <-> CoA + acetate + ATP  (intracellular)
   Genes: Psest_2220 or Psest_2657

8. Acetate:CoA ligase (ADP-forming), EC 6.2.1.13
   CoA + acetate + ATP <-> acetyl-CoA(4-) + ADP + phosphate  (intracellular)
   Genes: Psest_2220 or Psest_2657

9. acetyl-CoA:enzyme N6-(dihydrolipoyl)lysine S-acetyltransferase, EC 2.3.1.12
   dihydrolipoylprotein + acetyl-CoA(4-) <-> CoA + [Dihydrolipoyllysine-residue acetyltransferase] S-acetyldihydrolipoyllysine  (intracellular)
   Genes: Psest_0447 or Psest_2217 or Psest_0448 or Psest_1427 or Psest_1429 or Psest_2218 or Psest_2219 or Psest_2492

10. R03270, EC 1.2.4.1
   H(+) + [Dihydrolipoyllysine-residue acetyltransferase] S-acetyldihydrolipoyllysine + Thiamine diphosphate <-> 2-Hydroxyethyl-ThPP + Enzyme N6-(lipoyl)lysine  (intracellular)
   Genes: Psest_0448 or Psest_1427 or Psest_1429 or Psest_2218 or Psest_2219 or Psest_0447 or Psest_2217 or Psest_2492

11. pyruvate:thiamin diphosphate acetaldehydetransferase (decarboxylating), EC 1.2.4.1, 2.2.1.6, 4.1.1.1
   H(+) + H(+) + pyruvate + Thiamine diphosphate <-> CO(2) + 2-Hydroxyethyl-ThPP  (intracellular)
   Genes: Psest_0448 or Psest_1427 or Psest_1429 or Psest_2218 or Psest_2219 or Psest_1036 or Psest_1037 or Psest_0447 or Psest_2217 or Psest_2492

12. ATP:oxaloacetate carboxy-lyase (transphosphorylating;phosphoenolpyruvate-forming), EC 4.1.1.49
   CO(2) + ADP + phosphoenolpyruvate <-> ATP + oxaloacetate  (intracellular)
   Genes: Psest_3988 or Psest_1557

13. GTP:oxaloacetate carboxy-lyase (adding GTP;phosphoenolpyruvate-forming), EC 4.1.1.32
   H(+) + oxaloacetate + GTP <-> CO(2) + GDP(2-) + phosphoenolpyruvate  (intracellular)
   Genes: Psest_1557 or Psest_3988

14. pyruvate:ferredoxin 2-oxidoreductase (CoA-acetylating), EC 1.2.7.-, 1.2.7.1
   H(+) + CO(2) + reduced ferredoxin + acetyl-CoA(4-) <-> CoA + oxidized ferredoxin + pyruvate  (intracellular)
   Genes: Psest_0447 or Psest_0448 or Psest_1427 or Psest_1429 or Psest_2217 or Psest_2218 or Psest_2219 or Psest_2492

15. ATP:pyruvate 2-O-phosphotransferase, EC 2.7.1.40
   pyruvate + ATP <-> H(+) + ADP + phosphoenolpyruvate  (intracellular)
   Genes: Psest_1177 or Psest_3190 or Psest_1258 or Psest_2316

16. 2-phospho-D-glycerate hydro-lyase (phosphoenolpyruvate-forming), EC 4.2.1.11
   H2O + phosphoenolpyruvate <-> 2-phospho-D-glycerate  (intracellular)
   Genes: Psest_2822

17. 2-Phospho-D-glycerate 2,3-phosphomutase, EC 5.4.2.1, 5.4.2.4
   3-phospho-D-glycerate <-> 2-phospho-D-glycerate  (intracellular)
   Genes: Psest_0162

18. ITP:oxaloacetate carboxy-lyase (adding ITP; phosphoenolpyruvate-forming), EC 4.1.1.32, 4.1.1.49
   H(+) + CO(2) + phosphoenolpyruvate + IDP <-> ITP(3-) + oxaloacetate  (intracellular)
   Genes: Psest_1557 or Psest_3988

19. enzyme N6-(dihydrolipoyl)lysine:NAD+ oxidoreductase, EC 1.8.1.4
   H(+) + NADH(2-) + Enzyme N6-(lipoyl)lysine <-> dihydrolipoylprotein + NAD(+)  (intracellular)
   Genes: Psest_2492 or Psest_2493 or Psest_2494 or Psest_0447 or Psest_0448 or Psest_1427 or Psest_1429 or Psest_2217 or Psest_2218 or Psest_2219

20. ethanol:NAD+ oxidoreductase, EC 1.1.1.1, 1.1.1.6, 1.1.1.71, 1.1.1.78
   H(+) + NADH(2-) + acetaldehyde <-> ethanol + NAD(+)  (intracellular)
   Genes: Psest_0672 or Psest_0890 or Psest_2816 or Psest_4317 or Psest_1423 or Psest_2054 or Psest_2060

21. ethanol:cytochrome c oxidoreductase, EC 1.1.2.8
   2 H(+) + 2 ferrocytochrome c + acetaldehyde <-> 2 ferricytochrome c + ethanol  (intracellular)
   Genes: Psest_1423 or Psest_2054 or Psest_2060 or Psest_0672 or Psest_0890 or Psest_2816 or Psest_4317

22. Ethanol:NADP+ oxidoreductase, EC 1.1.1.1, 1.1.1.184, 1.1.1.191, 1.1.1.2, 1.1.1.21, 1.1.1.215, 1.1.1.263, 1.1.1.265, 1.1.1.283, 1.1.1.71, 1.1.1.72, 1.1.1.79, 1.1.1.91
   H(+) + NADPH + acetaldehyde <-> ethanol + NADP(+)  (intracellular)
   Genes: Psest_0672 or Psest_0890 or Psest_1423 or Psest_2054 or Psest_2060 or Psest_2816 or Psest_4317

23. ethanol:cytochrome c oxidoreductase, EC 1.1.2.7
   2 H(+) + 2 a reduced cytochrome cL + acetaldehyde <-> ethanol + 2 Cytochrome cL  (intracellular)
   Genes: Psest_0672 or Psest_0890 or Psest_1423 or Psest_2054 or Psest_2060 or Psest_2816 or Psest_4317

24. ATP:D-fructose-6-phosphate 1-phosphotransferase, EC 2.7.1.11
   H(+) + D-fructofuranose 1,6-bisphosphate(4-) + ADP <-> ATP + beta-D-fructofuranose 6-phosphate(2-)  (intracellular)
   Genes: Psest_1933 or Psest_3956

25. D-Fructose-1,6-bisphosphate 1-phosphohydrolase, EC 3.1.3.11
   H2O + D-fructofuranose 1,6-bisphosphate(4-) <-> beta-D-fructofuranose 6-phosphate(2-) + phosphate  (intracellular)
   Genes: Psest_3956 or Psest_1933

26. alpha-D-Glucose 6-phosphate ketol-isomerase, EC 5.3.1.9
   beta-D-fructofuranose 6-phosphate(2-) <-> alpha-D-glucose 6-phosphate(2-)  (intracellular)
   Genes: Psest_0993

27. alpha-D-Glucose 1-phosphate 1,6-phosphomutase, EC 5.4.2.10, 5.4.2.2, 5.4.2.5, 5.4.2.6, 5.4.2.8
   alpha-D-glucose 6-phosphate(2-) <-> alpha-D-glucose 1-phosphate(2-)  (intracellular)
   Genes: Psest_0039 or Psest_3806

28. alpha-D-Glucose 6-phosphate ketol-isomerase, EC 5.1.3.15, 5.3.1.9
   alpha-D-glucose 6-phosphate(2-) <-> beta-D-glucose 6-phosphate(2-)  (intracellular)
   Genes: Psest_0993 or Psest_0135

29. D-glucose-6-phosphate aldose-ketose-isomerase, EC 5.3.1.9
   beta-D-fructofuranose 6-phosphate(2-) <-> beta-D-glucose 6-phosphate(2-)  (intracellular)
   Genes: Psest_0993

30. ATP:beta-D-glucose 6-phosphotransferase, EC 2.7.1.1, 2.7.1.2
   H(+) + beta-D-glucose 6-phosphate(2-) + ADP <-> beta-D-glucose + ATP  (intracellular)
   Genes: Psest_0850 or Psest_1893

31. Polyphosphate:D-glucose 6-phosphotransferase, EC 2.7.1.63
   beta-D-glucose + an oligophosphate <-> an oligophosphate + beta-D-glucose 6-phosphate(2-)  (intracellular)
   Genes: Psest_0850 or Psest_1893

32. Polyphosphate:D-glucose 6-phosphotransferase, EC 2.7.1.63
   an oligophosphate + alpha-D-glucose <-> an oligophosphate + alpha-D-glucose 6-phosphate(2-)  (intracellular)
   Genes: Psest_0850 or Psest_1893

33. ATP:alpha-D-glucose 6-phosphotransferase, EC 2.7.1.1, 2.7.1.2
   H(+) + alpha-D-glucose 6-phosphate(2-) + ADP <-> ATP + alpha-D-glucose  (intracellular)
   Genes: Psest_0850 or Psest_1893

34. alpha-D-Glucose 6-phosphate phosphohydrolase, EC 3.1.3.9
   H2O + alpha-D-glucose 6-phosphate(2-) <-> phosphate + alpha-D-glucose  (intracellular)
   Genes: Psest_0850 or Psest_1893

35. ADP:D-glucose 6-phosphotransferase, EC 2.7.1.147
   H(+) + AMP + alpha-D-glucose 6-phosphate(2-) <-> ADP + alpha-D-glucose  (intracellular)
   Genes: Psest_0850 or Psest_1893

36. ADP:D-glucose 6-phosphotransferase, EC 2.7.1.147
   H(+) + AMP + beta-D-glucose 6-phosphate(2-) <-> beta-D-glucose + ADP  (intracellular)
   Genes: Psest_0850 or Psest_1893

37. ADP:D-fructose-6-phosphate 1-phosphotransferase, EC 2.7.1.146
   H(+) + AMP + D-fructofuranose 1,6-bisphosphate(4-) <-> ADP + beta-D-fructofuranose 6-phosphate(2-)  (intracellular)
   Genes: Psest_1933 or Psest_3956

38. ATP:3-phospho-D-glycerate 1-phosphotransferase, EC 2.7.2.3
   3-phosphonato-D-glyceroyl phosphate(4-) + ADP <-> 3-phospho-D-glycerate + ATP  (intracellular)
   Genes: Psest_0330

Genes: Psest_0333, Psest_0375, Psest_0671, Psest_2276, Psest_0672, Psest_0890, Psest_2816, Psest_4317, Psest_1423, Psest_2054, Psest_2060, Psest_0448, Psest_1427, Psest_1429, Psest_2218, Psest_2219, Psest_1036, Psest_1037, Psest_0447, Psest_2217, Psest_2492, Psest_1177, Psest_3190, Psest_1258, Psest_2316, Psest_2822, Psest_0162, Psest_1654, Psest_2243, Psest_3784, Psest_0975, Psest_1933, Psest_3956, Psest_0993, Psest_0039, Psest_3806, Psest_0850, Psest_1893, Psest_0135, Psest_2493, Psest_2494, Psest_0330, Psest_3988, Psest_1557, Psest_2220, Psest_2657